One subsystem of 411485.10 (emmamglass/ProbioticsAndWomensHealth), a genome-scale metabolic model of Faecalibacterium prausnitzii M21/2: 20 reactions and 22 genes.
The model file names no subsystems; reactions are grouped by the subsystem or pathway that their identifiers have in BiGG, VMH, KEGG or MetaCyc, so a group may be only a fragment of its pathway.
The model names genes by KEGG entries, such as fpa:FPR_21080. These are probably homologs, not this organism's own genes.

- ATP + L-Aspartate <-> ADP + 4-Phospho-L-aspartate in the cytosol. Aspartate Kinase (EC 2.7.2.4), encoded by fpa:FPR_21080 or awo:Awo_c18770.
- 4-Phospho-L-aspartate + NADPH + H+ <-> L-Aspartate4-semialdehyde + NADP + Phosphate in the cytosol. Aspartate-Semialdehyde Dehydrogenase (EC 1.2.1.11), encoded by fpa:FPR_30550 or kci:CKCE_0405.
- NAD + L-Homoserine <-> NADH + H+ + L-Aspartate4-semialdehyde in the cytosol. Homoserine Dehydrogenase (EC 1.1.1.3), encoded by fpa:FPR_21060.
- NADP + L-Homoserine <-> NADPH + H+ + L-Aspartate4-semialdehyde in the cytosol. Homoserine Dehydrogenase (EC 1.1.1.3), encoded by fpa:FPR_21060.
- L-Homoserine + ATP -> O-Phospho-L-homoserine + ADP + H+ in the cytosol. ATP:L-homoserine O-phosphotransferase (EC 2.7.1.39), encoded by fpa:FPR_21070.
- H2O + O-Phospho-L-homoserine -> Phosphate + L-Threonine in the cytosol. O-Phospho-L-homoserine phospho-lyase (adding water) (EC 4.2.3.1, 4.2.99.2), encoded by fpa:FPR_31290.
- L-Threonine <-> Glycine + Acetaldehyde in the cytosol. Threonine Aldolase (EC 4.1.2.5), encoded by fpa:FPR_03100.
- L-Allothreonine <-> Glycine + Acetaldehyde in the cytosol. Rxn0-5234.M.Chlamyexp.L-Allo-Threonine (EC 4.1.2.48, 4.1.2.49, 4.1.2.5), encoded by fpa:FPR_03100.
- L-Serine + Tetrahydrofolate <-> H2O + Glycine + 5-10-Methylenetetrahydrofolate in the cytosol. 5,10-Methylenetetrahydrofolate:glycine hydroxymethyltransferase (EC 2.1.2.1), encoded by fpa:FPR_28030.
- L-Threonine -> NH3 + 2-Oxobutyrate in the cytosol. L-serine dehydratase (EC 4.3.1.19), encoded by fpa:FPR_15860.
- phosphoserine + 2-Oxoglutarate <-> 3-Phosphonooxypyruvate + L-Glutamate in the cytosol. 3Php Transaminase (EC 2.6.1.52), encoded by fpa:FPR_01900.
- NAD + 3-Phosphoglycerate <-> NADH + H+ + 3-Phosphonooxypyruvate in the cytosol. Phosphoglycerate Dehydrogenase (EC 1.1.1.95), encoded by fpa:FPR_01890.
- D-Serine -> NH3 + Pyruvate in the cytosol. D-Serine Ammonia-Lyase (EC 4.3.1.18), encoded by fpa:FPR_21220.
- NAD + Glycerate <-> Hydroxypyruvate + NADH + H+ in the cytosol. D-Glycerate Dehydrogenase (EC 1.1.1.26, 1.1.1.29, 1.1.1.81), encoded by fpa:FPR_20200 or fpa:FPR_28360 or halu:HUG12_08345.
- NADP + Glycerate <-> NADPH + H+ + Hydroxypyruvate in the cytosol. D-Glycerate Dehydrogenase (EC 1.1.1.79, 1.1.1.81), encoded by halu:HUG12_08345.
- Sarcosine + H2O + O2 -> Formaldehyde + H2O2 + Glycine in the cytosol. SARCOX-RXN (EC 1.5.3.1), encoded by ctc:CTC_02435.
- H2O + phosphoserine -> Phosphate + L-Serine in the cytosol. L-O-Phosphoserine phosphohydrolase (EC 3.1.3.3), encoded by ast:Asulf_00332.
- L-Serine -> NH3 + Pyruvate in the cytosol. L-Serine Ammonia-Lyase (EC 4.2.1.13, 4.3.1.17, 4.3.1.19), encoded by fpa:FPR_15860 or fpa:FPR_09450 or fpra:CG447_08770.
- Ectoine + H2O <-> (2S)-2-acetamido-4-aminobutanoate in the cytosol. R09800 (EC 3.5.4.44), encoded by nno:NONO_c26800.
- Cystathionine + H2O -> NH3 + L-Cysteine + 2-Oxobutyrate in the cytosol. Cystathionine gamma-lyase (EC 4.4.1.1), encoded by tim:GMBLW1_32860.

Subsystem: Glycine, serine and threonine metabolism